Glutathione metabolism in Zea mays
Subsystem of v1 (niazchebuet/mazie_CH), a genome-scale metabolic model of Zea mays. It holds 31 reactions and 88 genes.
The model file names no subsystems; reactions are grouped by the subsystem or pathway that their identifiers have in BiGG, VMH, KEGG or MetaCyc, so a group may be only a fragment of its pathway.

- 2 H2O + ATP + 5-Oxoproline -> Orthophosphate + ADP + Glt in the  Bundle sheath plastid. 5-oxo-L-proline amidohydrolase (ATP-hydrolysing), encoded by LOC103637109 [GRMZM2G045090].
- ATP + Cys + Glt -> Orthophosphate + ADP + Gamma-L-Glutamyl-L-Cysteine in the  Bundle sheath plastid. L-glutamate L-cysteine gamma-ligase (ADP-forming), encoded by AC199703.3_FGP003 or LOC100381846 [GRMZM2G020096] or AC199703.3_FGP003 or LOC542026 [gsh1] or AC199703.3_FGP003 or GRMZM2G459896 or LOC100381846 [GRMZM2G020096] or LOC542026 [gsh1] or LOC100381846 [GRMZM2G020096] or GRMZM2G459896 or LOC542026 [gsh1] or GRMZM2G459896.
- ATP + Gly + Gamma-L-Glutamyl-L-Cysteine -> Glutathione + Orthophosphate + ADP in the  Bundle sheath plastid. gamma-L-glutamyl-L-cysteine glycine ligase (ADP-forming), encoded by LOC542055 [GRMZM2G155974].
- Glutathione + H2O -> Cys-Gly + Glt in the  Bundle sheath plastid. glutathione gamma-glutamylaminopeptidase, encoded by LOC103634830 [GRMZM2G139600] or LOC100382878 [GRMZM5G848138].
- H2O + Cys-Gly -> Cys + Gly in the  Bundle sheath plastid. L-cysteinylglycine dipeptidase, encoded by LOC100381923 [GRMZM2G178958] or LOC103634048 [GRMZM2G006943] or LOC103627107 [GRMZM2G027875] or LOC103634048 [GRMZM2G006943] or LOC100280242 [GRMZM2G389233] or LOC103634048 [GRMZM2G006943] or LOC103643317 [GRMZM2G090542] or LOC103634048 [GRMZM2G006943] or LOC100382637 [GRMZM2G155580] or LOC103627107 [GRMZM2G027875] or LOC100280242 [GRMZM2G389233] or LOC103627107 [GRMZM2G027875] or LOC103643317 [GRMZM2G090542] or LOC103627107 [GRMZM2G027875] or LOC100382637 [GRMZM2G155580] or LOC100280242 [GRMZM2G389233] or LOC103643317 [GRMZM2G090542] or LOC100280242 [GRMZM2G389233] or LOC100382637 [GRMZM2G155580] or LOC103643317 [GRMZM2G090542] or LOC100382637 [GRMZM2G155580].
- Glutathione + Amino-Acids-20 -> Cys-Gly + (5-L-Glutamyl)-L-Amino Acid in the  Bundle sheath plastid. glutathione L-amino-acid 5-glutamyltransferase, encoded by LOC103634830 [GRMZM2G139600].
- 2 Glutathione + H+ + S2O3 -> Glutathione Disulfide + Sulfite + Hydrogen Sulfide in the  Bundle sheath plastid. Thiosulfate thiol sulfurtransferase, no gene assigned.
- Glutathione Disulfide + H+ + NADPH -> 2 Glutathione + NADP in the  Bundle sheath plastid. glutathione NADP+ oxidoreductase, encoded by LOC541986 [GRMZM2G172322] or LOC100273659 [GRMZM5G806449].
- 2 H2O + ATP + 5-Oxoproline -> Orthophosphate + ADP + Glt in the  Mesophyll plastid. 5-oxo-L-proline amidohydrolase (ATP-hydrolysing), encoded by LOC103637109 [GRMZM2G045090].
- ATP + Cys + Glt -> Orthophosphate + ADP + Gamma-L-Glutamyl-L-Cysteine in the  Mesophyll plastid. L-glutamate L-cysteine gamma-ligase (ADP-forming), encoded by AC199703.3_FGP003 or LOC100381846 [GRMZM2G020096] or AC199703.3_FGP003 or LOC542026 [gsh1] or AC199703.3_FGP003 or GRMZM2G459896 or LOC100381846 [GRMZM2G020096] or LOC542026 [gsh1] or LOC100381846 [GRMZM2G020096] or GRMZM2G459896 or LOC542026 [gsh1] or GRMZM2G459896.
- ATP + Gly + Gamma-L-Glutamyl-L-Cysteine -> Glutathione + Orthophosphate + ADP in the  Mesophyll plastid. gamma-L-glutamyl-L-cysteine glycine ligase (ADP-forming), encoded by LOC542055 [GRMZM2G155974].
- 2 Glutathione + Hydrogen Peroxide -> 2 H2O + Glutathione Disulfide in the  Mesophyll plastid. glutathione hydrogen-peroxide oxidoreductase, encoded by LOC541968 [GRMZM2G135893].
- Glutathione Disulfide + H+ + NADPH -> 2 Glutathione + NADP in the  Mesophyll plastid. glutathione NADP+ oxidoreductase, encoded by LOC541986 [GRMZM2G172322] or LOC100273659 [GRMZM5G806449].
- Glutathione + H2O -> Cys-Gly + Glt in the  Mesophyll plastid. glutathione gamma-glutamylaminopeptidase, encoded by LOC103634830 [GRMZM2G139600] or LOC100382878 [GRMZM5G848138].
- H2O + Cys-Gly -> Cys + Gly in the  Mesophyll plastid. L-cysteinylglycine dipeptidase, encoded by LOC100381923 [GRMZM2G178958] or LOC103634048 [GRMZM2G006943] or LOC103627107 [GRMZM2G027875] or LOC103634048 [GRMZM2G006943] or LOC100280242 [GRMZM2G389233] or LOC103634048 [GRMZM2G006943] or LOC103643317 [GRMZM2G090542] or LOC103634048 [GRMZM2G006943] or LOC100382637 [GRMZM2G155580] or LOC103627107 [GRMZM2G027875] or LOC100280242 [GRMZM2G389233] or LOC103627107 [GRMZM2G027875] or LOC103643317 [GRMZM2G090542] or LOC103627107 [GRMZM2G027875] or LOC100382637 [GRMZM2G155580] or LOC100280242 [GRMZM2G389233] or LOC103643317 [GRMZM2G090542] or LOC100280242 [GRMZM2G389233] or LOC100382637 [GRMZM2G155580] or LOC103643317 [GRMZM2G090542] or LOC100382637 [GRMZM2G155580].
- Glutathione + Amino-Acids-20 -> Cys-Gly + (5-L-Glutamyl)-L-Amino Acid in the  Mesophyll plastid. glutathione L-amino-acid 5-glutamyltransferase, encoded by LOC103634830 [GRMZM2G139600].
- Glutathione + Rx -> R-S-Glutathione + Halide in the  Mesophyll plastid. RX glutathione R-transferase, encoded by LOC541990 [GRMZM2G146246] or LOC100216831 [GRMZM2G042040] or LOC541990 [GRMZM2G146246] or LOC103650740 [GRMZM2G052625] or LOC541990 [GRMZM2G146246] or LOC542587 [GRMZM2G028556] or LOC541990 [GRMZM2G146246] or LOC541828 [GRMZM2G096153] or LOC541990 [GRMZM2G146246] or LOC541991 [GRMZM2G129357] or LOC100216831 [GRMZM2G042040] or LOC103650740 [GRMZM2G052625] or LOC100216831 [GRMZM2G042040] or LOC542587 [GRMZM2G028556] or LOC100216831 [GRMZM2G042040] or LOC541828 [GRMZM2G096153] or LOC100216831 [GRMZM2G042040] or LOC541991 [GRMZM2G129357] or LOC103650740 [GRMZM2G052625] or LOC542587 [GRMZM2G028556] or LOC103650740 [GRMZM2G052625] or LOC541828 [GRMZM2G096153] or LOC103650740 [GRMZM2G052625] or LOC541991 [GRMZM2G129357] or LOC542587 [GRMZM2G028556] or LOC541828 [GRMZM2G096153] or LOC542587 [GRMZM2G028556] or LOC541991 [GRMZM2G129357] or (LOC542311 [gst2] and LOC542629 [gst9] and LOC542491 [gst35] and LOC542366 [gst1] and LOC541845 [gst23] and LOC542490 [gst16] and LOC541834 [gst19] and LOC541849 [gst41] and LOC541837 [gst24] and LOC542587 [gst7] and LOC541990 [gst4] and LOC542740 [gst8] and LOC541829 [gst11] and LOC541830 [gst12] and LOC541842 [gst31] and LOC103637303 [gst40] and LOC541841 [gst30] and LOC541832 [gst14]) or LOC541843 [GRMZM2G041685] or LOC541828 [GRMZM2G096153] or LOC541836 [GRMZM2G428168] or LOC100272476 [IDP716] or LOC100272476 [IDP716] or LOC100285763 [GRMZM2G077183] or csu454_gst or LOC100283891 [GRMZM2G124974] or LOC542543 [GRMZM2G064255] or LOC103626044 [GRMZM2G019207] or LOC100281369 [GRMZM2G052571] or LOC541848 [GRMZM2G028821] or LOC541846 [GRMZM2G178079] or LOC542631 [GRMZM2G330635] or LOC100282090 [GRMZM2G162486] or LOC541831 [GRMZM2G126781] or LOC103639633 [GRMZM2G161827] or LOC541838 [GRMZM2G161905] or LOC542630 [GRMZM2G150474] or LOC100383780 [GRMZM2G084369] or LOC542632 [GRMZM2G077206] or LOC541991 [GRMZM2G129357] or LOC542634 [GRMZM2G149182] or LOC541839 [GRMZM2G363540] or LOC542633 [GRMZM2G127789] or LOC541840 [GRMZM2G146475] or LOC100285806 [GRMZM2G146887] or LOC100280815 [GRMZM2G146913] or GRMZM2G434541 or LOC100856957 [GRMZM2G056388] or GRMZM2G447632 or GRMZM2G043291 or LOC542388 [GRMZM2G042639] or LOC542634 [GRMZM2G145069] or LOC541850 [GRMZM2G025190] or LOC103637314 [GRMZM2G302373] or LOC100192043 [GRMZM2G480439] or LOC541847 [GRMZM2G066369] or Bz2 or LOC542734 [GRMZM2G308687].
- H2O + R-S-Glutathione -> Glt + R-S-Cysteinylglycine in the  Mesophyll plastid. (5-Glutamyl)-peptide amino-acid 5-glutamyltransferase, encoded by LOC103634830 [GRMZM2G139600].
- H2O + R-S-Cysteinylglycine -> Gly + S-Substituted L-Cysteine in the  Mesophyll plastid. rxn12003, encoded by LOC100381923 [GRMZM2G178958].
- NADP + (1R,2S)-1-Hydroxypropane-1,2,3-Tricarboxylate -> 2-Ketoglutarate + CO2 + H+ + NADPH in the  Bundle sheath cytosol. Isocitrate NADP+ oxidoreductase (decarboxylating), encoded by GRMZM2G036759 or LOC100274592 [GRMZM2G432128] or GRMZM2G036759 or LOC100272371 [GRMZM5G829778] or GRMZM2G036759 or LOC100217128 [GRMZM2G033515] or GRMZM2G036759 or LOC100191657 [GRMZM2G082581] or LOC100274592 [GRMZM2G432128] or LOC100272371 [GRMZM5G829778] or LOC100274592 [GRMZM2G432128] or LOC100217128 [GRMZM2G033515] or LOC100274592 [GRMZM2G432128] or LOC100191657 [GRMZM2G082581] or LOC100272371 [GRMZM5G829778] or LOC100217128 [GRMZM2G033515] or LOC100272371 [GRMZM5G829778] or LOC100191657 [GRMZM2G082581] or LOC100217128 [GRMZM2G033515] or LOC100191657 [GRMZM2G082581] or LOC100274592 [GRMZM2G432128].
- NADP + (1R,2S)-1-Hydroxypropane-1,2,3-Tricarboxylate -> H+ + CO2 + NADPH + 2-Ketoglutarate in the  Bundle sheath mitochondria. Isocitrate NADP+ oxidoreductase (decarboxylating), encoded by GRMZM2G036759 or LOC100274592 [GRMZM2G432128] or GRMZM2G036759 or LOC100272371 [GRMZM5G829778] or GRMZM2G036759 or LOC100217128 [GRMZM2G033515] or GRMZM2G036759 or LOC100191657 [GRMZM2G082581] or LOC100274592 [GRMZM2G432128] or LOC100272371 [GRMZM5G829778] or LOC100274592 [GRMZM2G432128] or LOC100217128 [GRMZM2G033515] or LOC100274592 [GRMZM2G432128] or LOC100191657 [GRMZM2G082581] or LOC100272371 [GRMZM5G829778] or LOC100217128 [GRMZM2G033515] or LOC100272371 [GRMZM5G829778] or LOC100191657 [GRMZM2G082581] or LOC100217128 [GRMZM2G033515] or LOC100191657 [GRMZM2G082581] or LOC100274592 [GRMZM2G432128].
- NADP + (1R,2S)-1-Hydroxypropane-1,2,3-Tricarboxylate -> 2-Ketoglutarate + CO2 + H+ + NADPH in the  Mesophyll cytosol. Isocitrate NADP+ oxidoreductase (decarboxylating), encoded by GRMZM2G036759 or LOC100274592 [GRMZM2G432128] or GRMZM2G036759 or LOC100272371 [GRMZM5G829778] or GRMZM2G036759 or LOC100217128 [GRMZM2G033515] or GRMZM2G036759 or LOC100191657 [GRMZM2G082581] or LOC100274592 [GRMZM2G432128] or LOC100272371 [GRMZM5G829778] or LOC100274592 [GRMZM2G432128] or LOC100217128 [GRMZM2G033515] or LOC100274592 [GRMZM2G432128] or LOC100191657 [GRMZM2G082581] or LOC100272371 [GRMZM5G829778] or LOC100217128 [GRMZM2G033515] or LOC100272371 [GRMZM5G829778] or LOC100191657 [GRMZM2G082581] or LOC100217128 [GRMZM2G033515] or LOC100191657 [GRMZM2G082581] or LOC100274592 [GRMZM2G432128].
- NADP + (1R,2S)-1-Hydroxypropane-1,2,3-Tricarboxylate -> H+ + CO2 + NADPH + 2-Ketoglutarate in the  Mesophyll mitochondria. Isocitrate NADP+ oxidoreductase (decarboxylating), encoded by GRMZM2G036759 or LOC100274592 [GRMZM2G432128] or GRMZM2G036759 or LOC100272371 [GRMZM5G829778] or GRMZM2G036759 or LOC100217128 [GRMZM2G033515] or GRMZM2G036759 or LOC100191657 [GRMZM2G082581] or LOC100274592 [GRMZM2G432128] or LOC100272371 [GRMZM5G829778] or LOC100274592 [GRMZM2G432128] or LOC100217128 [GRMZM2G033515] or LOC100274592 [GRMZM2G432128] or LOC100191657 [GRMZM2G082581] or LOC100272371 [GRMZM5G829778] or LOC100217128 [GRMZM2G033515] or LOC100272371 [GRMZM5G829778] or LOC100191657 [GRMZM2G082581] or LOC100217128 [GRMZM2G033515] or LOC100191657 [GRMZM2G082581] or LOC100274592 [GRMZM2G432128].
- ATP + Gly + Gamma-L-Glutamyl-L-Cysteine -> ADP + Orthophosphate + Glutathione in the  Bundle sheath cytosol. gamma-L-glutamyl-L-cysteine glycine ligase (ADP-forming), encoded by LOC542055 [GRMZM2G155974].
- ATP + Gly + Gamma-L-Glutamyl-L-Cysteine -> ADP + Orthophosphate + Glutathione in the  Mesophyll cytosol. gamma-L-glutamyl-L-cysteine glycine ligase (ADP-forming), encoded by LOC542055 [GRMZM2G155974].
- H2O + R-S-Glutathione -> Glt + R-S-Cysteinylglycine in the  Bundle sheath plastid. (5-Glutamyl)-peptide amino-acid 5-glutamyltransferase, encoded by LOC103634830 [GRMZM2G139600].
- S-Adenosylmethioninamine + Cadaverine -> 5-Methylthioadenosine + Aminopropylcadaverine in the  Bundle sheath plastid. S-adenosylmethioninamine cadaverine 3-aminopropyltransferase, encoded by LOC100282908 [GRMZM2G064163].
- S-Adenosylmethioninamine + Cadaverine -> 5-Methylthioadenosine + Aminopropylcadaverine in the  Mesophyll plastid. S-adenosylmethioninamine cadaverine 3-aminopropyltransferase, encoded by LOC100282908 [GRMZM2G064163].
- Alkyl-Hydro-Peroxides + Tryparedoxin <-> H2O + Roh + Tryparedoxin Disulfide in the  Mesophyll plastid. tryparedoxin hydroperoxide oxidoreductase, encoded by LOC100283690 [GRMZM2G012276] or AC233850.1_FG006 or LOC100283690 [GRMZM2G012276] or LOC100282595 [GRMZM2G139680] or LOC100283690 [GRMZM2G012276] or LOC103635158 [GRMZM2G022547] or LOC100283690 [GRMZM2G012276] or LOC100384248 [GRMZM2G034896] or AC233850.1_FG006 or LOC100282595 [GRMZM2G139680] or AC233850.1_FG006 or LOC103635158 [GRMZM2G022547] or AC233850.1_FG006 or LOC100384248 [GRMZM2G034896] or LOC100282595 [GRMZM2G139680] or LOC103635158 [GRMZM2G022547] or LOC100282595 [GRMZM2G139680] or LOC100384248 [GRMZM2G034896] or LOC103635158 [GRMZM2G022547] or LOC100384248 [GRMZM2G034896].
- Alkyl-Hydro-Peroxides + Trypanothione <-> H2O + Roh + Trypanothione Disulfide in the  Mesophyll plastid. trypanothione hydroperoxide oxidoreductase, encoded by LOC100283690 [GRMZM2G012276] or AC233850.1_FG006 or LOC100283690 [GRMZM2G012276] or LOC100282595 [GRMZM2G139680] or AC233850.1_FG006 or LOC100282595 [GRMZM2G139680].
- Ribonucleoside Diphosphate + Tryparedoxin -> H2O + Tryparedoxin Disulfide + 2'-Deoxyribonucleoside Diphosphate in the  Mesophyll plastid. 2'-deoxyribonucleoside-diphosphate tryparedoxin-disulfide 2'-oxidoreductase, encoded by GRMZM2G304362 or LOC100192012 [GRMZM2G323679].